Alanine and aspartate metabolism in Salmonella enterica subsp enterica serovar Agona str 02 O 05
Subsystem of AGORA2 Salmonella enterica subsp enterica serovar Agona str 02 O 05, a genome-scale metabolic model of Salmonella enterica subsp enterica serovar Agona str 02 O 05, version 2.01. It holds 12 reactions and 18 genes.

- L-alanine <=> D-alanine in the cytosol. Alanine Racemase (EC 5.1.1.1), encoded by 1265665.3.847.peg or 1265665.3.1086.peg. Rhea 20252; KEGG R00401; MetaNetX MNXR95693.
- 2 D-alanine + ATP => ADP + D-Alanyl-D-alanine + H+ + phosphate in the cytosol. D-alanine--D-alanine ligase (EC 6.3.2.4), no gene assigned. MetaNetX MNXR614.
- D-alanine + FAD + H2O => FADH2 + Ammonium + Pyruvate in the cytosol. D-Amino acid dehydrogenase (EC 1.4.99.1), encoded by SA02_RS10955 or WP_001266935.1. MetaNetX MNXR82105.
- N-acetyl-L-aspartate(2-) + H2O => Acetate + L-aspartate in the cytosol. N-Acetyl-L-Aspartate Amidohydrolase (EC 3.5.1.15), encoded by SA02_RS09860. MetaNetX MNXR101806.
- L-aspartate + ATP + L-citrulline => AMP + N(omega)-(L-Arginino)succinate + H+ + Diphosphate in the cytosol. Argininosuccinate Synthase (EC 6.3.4.5), encoded by 1265665.3.40_23.peg. Rhea 10935; KEGG R01954; MetaNetX MNXR95949.
- N(omega)-(L-Arginino)succinate <=> L-arginine + Fumarate in the cytosol. Argininosuccinate Lyase (EC 4.3.2.1), encoded by 1265665.3.1305_26.peg or 1265665.3.496_25.peg. Rhea 24023; KEGG R01086; MetaNetX MNXR95948.
- L-aspartate + ATP + L-glutamine + H2O => AMP + L-asparagine + L-glutamate + H+ + Diphosphate in the cytosol. Asparagine Synthase (Glutamine-Hydrolysing) (EC 6.3.5.4), encoded by 1265665.3.4853_11.peg. Rhea 12231; KEGG R00578; MetaNetX MNXR96059.
- L-aspartate + ATP + Ammonium <=> ADP + L-asparagine + H+ + phosphate in the cytosol. L Aspartate ammonia ligase ADP forming, encoded by WP_000442833.1 or SA02_RS27135. MetaNetX MNXR93660.
- L-asparagine + H2O => L-aspartate + Ammonium in the cytosol. L-Asparagine Amidohydrolase / Cyanoamino Acid Metabolism / Nitrogen Metabolism Ec:3.5.1.1 Ec:3.5.1.38, encoded by 1265665.3.208_15.peg or 1265665.3.3775_15.peg or 1265665.3.426_16.peg. MetaNetX MNXR81754.
- L-aspartate + ATP + Ammonium => AMP + L-asparagine + H+ + Diphosphate in the cytosol. asparagine synthetase (EC 6.3.1.1), encoded by 1265665.3.4563.peg. MetaNetX MNXR81756.
- L-aspartate => Fumarate + Ammonium in the cytosol. L-aspartase (EC 4.3.1.1), encoded by WP_000069440.1 or SA02_RS21930. Rhea 16604; KEGG R00490; MetaNetX MNXR96099.
- 2-Oxoglutarate + L-aspartate <=> L-glutamate + Oxaloacetate in the cytosol. Aspartate Transaminase (EC 2.6.1.1), encoded by 1265665.3.2344.peg. Rhea 21827; KEGG R00355; MetaNetX MNXR96079.

Genes: 1265665.3.847.peg, 1265665.3.1086.peg, 1265665.3.1305_26.peg, 1265665.3.496_25.peg, 1265665.3.40_23.peg, 1265665.3.4853_11.peg, 1265665.3.4563.peg, WP_000442833.1, SA02_RS27135, WP_000069440.1, SA02_RS21930, 1265665.3.2344.peg, SA02_RS10955, WP_001266935.1, SA02_RS09860, 1265665.3.208_15.peg, 1265665.3.3775_15.peg, 1265665.3.426_16.peg